One subsystem of Bacillus anthracis str. 'Ames Ancestor' SEED model (ModelSEED/ProjectNotebooks), a genome-scale metabolic model of Bacillus anthracis str. 'Ames Ancestor': 4 reactions and 5 genes.

1. ATP:cobinamide Cobeta-adenosyltransferase, EC 2.5.1.17
   ATP + Cobinamide <-> Triphosphate + Adenosyl cobinamide  (cytosol)
   Genes: peg.1686

2. ATP:cob(I)yrinic acid-a,c-diamide Cobeta-adenosyltransferase, EC 2.5.1.17
   ATP + Cob(I)yrinate diamide <-> Triphosphate + Adenosyl cobyrinate diamide  (cytosol)
   Genes: peg.1686

3. cob(I)alamin adenosyltransferase, EC 2.5.1.17
   ATP + Cbl <-> Calomide + Triphosphate  (cytosol)
   Genes: peg.1686

4. S-Adenosyl-L-methionine:uroporphyrin-III C-methyltransferase, EC 1.3.1.76
   NAD + Precorrin 2 <-> NADH + H+ + Sirohydrochlorin  (cytosol)
   Genes: (peg.1636 and peg.1638) or (peg.2275 and peg.2277)

Genes: peg.1686, peg.1636, peg.1638, peg.2275, peg.2277

Subsystem: Coenzyme B12 biosynthesis